One subsystem of 1206734.4 (emmamglass/ProbioticsAndWomensHealth), a genome-scale metabolic model of Nocardia paucivorans NBRC 100373: 9 reactions and 13 genes.
The model file names no subsystems; reactions are grouped by the subsystem or pathway that their identifiers have in BiGG, VMH, KEGG or MetaCyc, so a group may be only a fragment of its pathway.
Gene identifiers with a prefix, such as nno:NONO_c54820, appear to be sequence matches in KEGG and can belong to other species.

1. (R)-Malate:NAD+ oxidoreductase (decarboxylating), EC 1.1.1.83
   D-Malate + NAD <-> NADH + CO2 + Pyruvate  (cytosol)
   Genes: nno:NONO_c54820

2. (E)-Glutaconate CoA-transferase, EC 2.8.3.12
   (S)-2-Hydroxyglutarate + Acetyl-CoA <-> 2-Hydroxyglutaryl-CoA + Acetate  (cytosol)
   Genes: nfr:ERS450000_03723 or ssan:NX02_14745

3. RXN-8889, EC 2.8.3.-
   4-Hydroxybutanoate + Acetyl-CoA <-> 4-Hydroxybutyryl-CoA + Acetate  (cytosol)
   Genes: arf:AR1Y2_2846

4. Maleate cis-trans-isomerase, EC 5.2.1.1
   Maleate <-> Fumarate  (cytosol)
   Genes: svi:Svir_30140 or nbr:O3I_030465

5. Acetoacetate:CoA ligase (AMP-forming), EC 6.2.1.16
   ATP + CoA + Acetoacetate -> PPi + AMP + H+ + Acetoacetyl-CoA  (cytosol)
   Genes: ncy:NOCYR_4825

6. 4-hydroxybutanoate:NADP+ oxidoreductase, EC 1.1.1.-, 1.1.1.co, 1.2.1.16
   NADPH + H+ + 4-Oxobutanoate <-> NADP + 4-Hydroxybutanoate  (cytosol)
   Genes: gta:BCM27_24145

7. butanal dehydrogenase, EC 1.2.1.10, 1.2.1.57, 1.2.1.87
   Butanal + NAD + CoA <-> NADH + H+ + Butyryl-CoA  (cytosol)
   Genes: nfa:NFA_4660 or rrt:4535765_04742

8. (S,S)-Butane-2,3-diol:NAD+ oxidoreductase, EC 1.1.1.76
   (S,S)-2,3-Butanediol + NAD <-> NADH + H+ + ACTN  (cytosol)
   Genes: sphd:HY78_08930 or svl:Strvi_1607 or btz:BTL_315

9. Acetoin:NAD+ oxidoreductase, EC 1.1.1.-, 1.1.1.304, 1.1.1.5
   ACTN + NAD <-> DTYL + NADH + H+  (cytosol)
   Genes: sphd:HY78_08930 or svl:Strvi_1607 or btz:BTL_315

Genes: nno:NONO_c54820, arf:AR1Y2_2846, nfr:ERS450000_03723, ssan:NX02_14745, svi:Svir_30140, nbr:O3I_030465, ncy:NOCYR_4825, gta:BCM27_24145, nfa:NFA_4660, rrt:4535765_04742, sphd:HY78_08930, svl:Strvi_1607, btz:BTL_315

Subsystem: Butanoate metabolism